Vitamin B6 metabolism in Mycobacterium abscessus (strain ATCC 19977 / DSM 44196)
Subsystem of Path2Models BMID000000140460, a genome-scale metabolic model of Mycobacterium abscessus (strain ATCC 19977 / DSM 44196). It holds 17 reactions and 15 genes.
The model assigns no subsystems; reactions are grouped by the KEGG pathway of their KEGG reaction, so a group may be only a fragment of its pathway. Arrows are two-way because the pipeline did not curate directions.

1. Pyridoxamine-5'-phosphate:oxygen oxidoreductase (deaminating) (MNXR4532_i), EC 1.4.3.5
   H2O + pyridoxamine 5'-phosphate(1-) + dioxygen <-> NH4(+) + pyridoxal 5'-phosphate + hydrogen peroxide  (intracellular)
   Genes: pdxH or MAB_RS19370 or MetaCyc_GJTG_937_MONOMER or MetaCyc_GJTG_2609_MONOMER or MetaCyc_GJTG_2917_MONOMER or MetaCyc_GJTG_3840_MONOMER or MetaCyc_GJTG_4258_MONOMER

2. Pyridoxamine:oxygen oxidoreductase (deaminating) (MNXR14875_i), EC 1.4.3.5
   H2O + dioxygen + pyridoxaminium(1+) <-> NH4(+) + hydrogen peroxide + pyridoxal  (intracellular)
   Genes: pdxH or MAB_RS19370

3. Pyridoxine:oxygen oxidoreductase (deaminating) (MNXR4540_i), EC 1.1.3.12, 1.4.3.5
   dioxygen + pyridoxine <-> hydrogen peroxide + pyridoxal  (intracellular)
   Genes: pdxH or MAB_RS19370

4. Pyridoxine:NADP+ 4-oxidoreductase (MNXR6914_i), EC 1.1.1.65
   H(+) + pyridoxal + NADPH <-> pyridoxine + NADP(+)  (intracellular)
   Genes: pdxH or MAB_RS19370

5. ATP:pyridoxine 5'-phosphotransferase (MNXR4539_i), EC 2.7.1.-, 2.7.1.35
   H(+) + pyridoxine 5'-phosphate(2-) + ADP <-> ATP + pyridoxine  (intracellular)

6. ATP:pyridoxal 5'-phosphotransferase (MNXR4538_i), EC 2.7.1.35
   H(+) + pyridoxal 5'-phosphate + ADP <-> ATP + pyridoxal  (intracellular)

7. Pyridoxal:NAD+ 4-oxidoreductase (MNXR6819_i), EC 1.1.1.107
   H(+) + NADH(2-) + 4-pyridoxolactone <-> pyridoxal + NAD(+)  (intracellular)
   Genes: MetaCyc_GJTG_2043_MONOMER

8. NAD-dependent threonine 4-phosphate dehydrogenase (MNXR56517_i), EC 1.1.1.262
   2 H(+) + NADH(2-) + (2S)-2-amino-3-oxo-4-(phosphonatooxy)butanoate <-> 4-(phosphonooxy)-L-threonine + NAD(+)  (intracellular)

9. 4-phospho-D-erythronate:NAD+ 2-oxidoreductase (MNXR4160_i), EC 1.1.1.290
   H(+) + NADH(2-) + (R)-3-hydroxy-2-oxo-4-(phosphonatoooxy)butanoate <-> 4-O-phosphonato-D-erythronate(3-) + NAD(+)  (intracellular)

10. D-erythrose 4-phosphate:NAD+ oxidoreductase (MNXR1822_i), EC 1.2.1.72
   H2O + D-erythrose 4-phosphate(2-) + NAD(+) <-> 2 H(+) + NADH(2-) + 4-O-phosphonato-D-erythronate(3-)  (intracellular)
   Genes: MetaCyc_GJTG_2792_MONOMER

11. O-Phospho-4-hydroxy-L-threonine phospho-lyase (adding water) (MNXR239_i), EC 4.2.3.1
   H2O + 4-(phosphonooxy)-L-threonine <-> 4-hydroxy-L-threonine + phosphate  (intracellular)
   Genes: thrC

12. O-Phospho-4-hydroxy-L-threonine:2-oxoglutarate aminotransferase (MNXR32039_i), EC 2.6.1.52
   2-oxoglutarate + 4-(phosphonooxy)-L-threonine <-> (R)-3-hydroxy-2-oxo-4-(phosphonatoooxy)butanoate + L-glutamate  (intracellular)
   Genes: serC or MetaCyc_GJTG_932_MONOMER

13. Pyridoxal 5-phosphate synthase (MNXR60414_i), EC 4.3.3.6
   H(+) + pyridoxal 5'-phosphate + 3 H2O + L-glutamate + phosphate <-> D-ribulose 5-phosphate(2-) + L-glutamine zwitterion + D-glyceraldehyde 3-phosphate  (intracellular)
   Genes: pdxT or pdxS

14. Pyridoxine 5-phosphate:oxygen oxidoreductase (MNXR4138_i), EC 1.4.3.5
   dioxygen + pyridoxine 5'-phosphate(2-) <-> pyridoxal 5'-phosphate + hydrogen peroxide  (intracellular)
   Genes: pdxH or MAB_RS19370 or MetaCyc_GJTG_937_MONOMER or MetaCyc_GJTG_2609_MONOMER or MetaCyc_GJTG_2917_MONOMER or MetaCyc_GJTG_3669_MONOMER or MetaCyc_GJTG_3840_MONOMER or MetaCyc_GJTG_4258_MONOMER

15. ATP:pyridoxal 5'-phosphotransferase (MNXR4534_i), EC 2.7.1.35
   H(+) + pyridoxamine 5'-phosphate(1-) + ADP <-> ATP + pyridoxaminium(1+)  (intracellular)

16. R07406 (MNXR60406_i), EC 1.1.1.262
   2 H(+) + (2S)-2-amino-3-oxo-4-(phosphonatooxy)butanoate <-> 3-ammonio-2-oxopropyl phosphate(1-) + CO(2)  (intracellular)

17. pyridoxine 5'-phosphate synthase (MNXR8716_i), EC 2.6.99.2
   H(+) + 2 H2O + pyridoxine 5'-phosphate(2-) + phosphate <-> 3-ammonio-2-oxopropyl phosphate(1-) + 1-deoxy-D-xylulose 5-phosphate(2-)  (intracellular)